filtered-Reactions.tbl (DriesClose/Validation-PaRMMoSaHN): D-arabinose degradation V
Organism: an organism or community that the file does not name
22 reactions and 6 genes.

- NAD + Glycerol ⇌ H+ + NADH + D-Glyceraldehyde in the cytosol. Glycerol:NAD+ oxidoreductase (EC 1.1.1.1), encoded by EABAIN_01540 or EABAIN_01890 or EABAIN_06590 or EABAIN_10490 or EABAIN_11850.
- NADP + Glycerol ⇌ H+ + NADPH + D-Glyceraldehyde in the cytosol. Glycerol:NADP+ oxidoreductase (EC 1.1.1.21, 1.1.1.139), encoded by EABAIN_01540 or EABAIN_01890 or EABAIN_06590 or EABAIN_10490 or EABAIN_11850.
- NADP + Xylitol ⇌ H+ + NADPH + Xylose in the cytosol. Xylitol:NADP+ oxidoreductase (EC 1.1.1.21, 1.1.1.139), encoded by EABAIN_01540 or EABAIN_01890 or EABAIN_06590 or EABAIN_10490.
- NAD + L-Lyxitol ⇌ H+ + NADH + L-Arabinose in the cytosol. L-Arabitol:NAD+ 1-oxidoreductase (EC 1.1.1.21, 1.1.1.139), encoded by EABAIN_01540 or EABAIN_01890 or EABAIN_06590 or EABAIN_10490.
- NADP + L-Lyxitol ⇌ H+ + NADPH + L-Arabinose in the cytosol. L-Arabitol:NADP+ 1-oxidoreductase (EC 1.1.1.21, 1.1.1.139), encoded by EABAIN_01540 or EABAIN_01890 or EABAIN_06590 or EABAIN_10490.
- NADP + Sorbitol ⇌ H+ + D-Glucose + NADPH in the cytosol. D-Glucitol:NADP+ 1-oxidoreductase (EC 1.1.1.21, 1.1.1.139), encoded by EABAIN_01540 or EABAIN_01890 or EABAIN_06590 or EABAIN_10490.
- NAD + Lactaldehyde ⇌ H+ + NADH + 2-Oxopropanal in the cytosol. Lactaldehyde:NAD+ 1-oxidoreductase (EC 1.1.1.21, 1.1.1.139), encoded by EABAIN_01540 or EABAIN_01890 or EABAIN_06590 or EABAIN_10490.
- NAD + D-Lactaldehyde ⇌ H+ + NADH + 2-Oxopropanal in the cytosol. (R)-Lactaldehyde:NAD+ oxidoreductase (EC 1.1.1.21, 1.1.1.139), encoded by EABAIN_01540 or EABAIN_01890 or EABAIN_06590 or EABAIN_10490.
- NAD + Alditol ⇌ H+ + NADH + Aldose in the cytosol. Alditol:NAD+ 1-oxidoreductase (EC 1.1.1.21, 1.1.1.139), encoded by EABAIN_01540 or EABAIN_01890 or EABAIN_06590 or EABAIN_10490.
- NADP + Alditol ⇌ H+ + NADPH + Aldose in the cytosol. Alditol:NADP+ 1-oxidoreductase (EC 1.1.1.21, 1.1.1.139), encoded by EABAIN_01540 or EABAIN_01890 or EABAIN_06590 or EABAIN_10490.
- H+ + NADH + Galactose ⇌ NAD + Dulcose in the cytosol. galactitol:NAD+ 1-oxidoreductase (EC 1.1.1.21, 1.1.1.139), encoded by EABAIN_01540 or EABAIN_01890 or EABAIN_06590 or EABAIN_10490.
- H+ + NADPH + Galactose ⇌ NADP + Dulcose in the cytosol. galactitol:NADP+ 1-oxidoreductase (EC 1.1.1.21, 1.1.1.139), encoded by EABAIN_01540 or EABAIN_01890 or EABAIN_06590 or EABAIN_10490.
- H+ + NADH + beta D-Galactose ⇌ NAD + Dulcose in the cytosol. galactitol:NAD+ 1-oxidoreductase (EC 1.1.1.21, 1.1.1.139), encoded by EABAIN_01540 or EABAIN_01890 or EABAIN_06590 or EABAIN_10490.
- H+ + NADPH + beta D-Galactose ⇌ NADP + Dulcose in the cytosol. galactitol:NADP+ 1-oxidoreductase (EC 1.1.1.21, 1.1.1.139), encoded by EABAIN_01540 or EABAIN_01890 or EABAIN_06590 or EABAIN_10490.
- NADP + Xylitol ⇌ H+ + NADPH + alpha-D-Xylose in the cytosol. xylitol:NADP+ oxidoreductase (EC 1.1.1.21, 1.1.1.139), encoded by EABAIN_01540 or EABAIN_01890 or EABAIN_06590 or EABAIN_10490.
- NADP + Xylitol ⇌ H+ + NADPH + beta-D-Xylose in the cytosol. xylitol:NADP+ oxidoreductase (EC 1.1.1.21, 1.1.1.139), encoded by EABAIN_01540 or EABAIN_01890 or EABAIN_06590 or EABAIN_10490.
- NAD + L-Lyxitol ⇌ H+ + NADH + beta-L-Arabinose in the cytosol. L-Arabitol:NAD+ 1-oxidoreductase (EC 1.1.1.21, 1.1.1.139), encoded by EABAIN_01540 or EABAIN_01890 or EABAIN_06590 or EABAIN_10490.
- NADP + L-Lyxitol ⇌ H+ + NADPH + beta-L-Arabinose in the cytosol. L-Arabitol:NADP+ 1-oxidoreductase (EC 1.1.1.21, 1.1.1.139), encoded by EABAIN_01540 or EABAIN_01890 or EABAIN_06590 or EABAIN_10490.
- NAD + L-Lyxitol ⇌ H+ + NADH + alpha-L-Arabinose in the cytosol. L-Arabitol:NAD+ 1-oxidoreductase (EC 1.1.1.21, 1.1.1.139), encoded by EABAIN_01540 or EABAIN_01890 or EABAIN_06590 or EABAIN_10490.
- NADP + L-Lyxitol ⇌ H+ + NADPH + alpha-L-Arabinose in the cytosol. L-Arabitol:NADP+ 1-oxidoreductase (EC 1.1.1.21, 1.1.1.139), encoded by EABAIN_01540 or EABAIN_01890 or EABAIN_06590 or EABAIN_10490.
- NADP + (2S)-propane-1,2-diol ⇌ H+ + NADPH + L-Lactaldehyde in the cytosol. Propane-1,2-diol:NAD+ 1-oxidoreductase (EC 1.1.1.21, 1.1.1.139), encoded by EABAIN_01540 or EABAIN_01890 or EABAIN_06590 or EABAIN_09850 or EABAIN_10490.
- NADP + (R)-1,2-Propanediol ⇌ H+ + NADPH + D-Lactaldehyde in the cytosol. Propane-1,2-diol:NAD+ 1-oxidoreductase (EC 1.1.1.21, 1.1.1.139), encoded by EABAIN_01540 or EABAIN_01890 or EABAIN_06590 or EABAIN_10490.

Genes: EABAIN_01540, EABAIN_01890, EABAIN_06590, EABAIN_10490, EABAIN_11850, EABAIN_09850